One subsystem of AGORA2 Acinetobacter baumannii Naval 21, a genome-scale metabolic model of Acinetobacter baumannii Naval 21, version 2.01: 17 reactions and 20 genes.

1. ATP phosphoribosyltransferase, EC 2.4.2.17
   ATP + 5-Phospho-alpha-D-ribose 1-diphosphate => Diphosphate + 1-(5-Phosphoribosyl)-ATP  (cytosol)
   Genes: 903923.3.3367_2.peg

2. phosphoribosyl-ATP pyrophosphatase, EC 3.6.1.31
   H2O + 1-(5-Phosphoribosyl)-ATP => H+ + Diphosphate + 1-(5-Phosphoribosyl)-AMP  (cytosol)
   Genes: 903923.3.3185_5_4.peg

3. phosphoribosyl-AMP cyclohydrolase, EC 3.5.4.19
   H2O + 1-(5-Phosphoribosyl)-AMP => 1-(5-Phosphoribosyl)-5-[(5-phosphoribosylamino)methylideneamino]imidazole-4-carboxamide  (cytosol)
   Genes: 903923.3.3185_5_4.peg

4. 1-(5-phosphoribosyl)-5-[(5-phosphoribosylamino)methylideneamino)imidazole-4-carboxamide isomerase, EC 5.3.1.16
   1-(5-Phosphoribosyl)-5-[(5-phosphoribosylamino)methylideneamino]imidazole-4-carboxamide <=> 5-[(5-phospho-1-deoxyribulos-1-ylamino)methylideneamino]-1-(5-phosphoribosyl)imidazole-4-carboxamide  (cytosol)
   Genes: 903923.3.2336_6.peg

5. Imidazole-glycerol-3-phosphate synthase, EC 2.4.2.-
   L-glutamine + 5-[(5-phospho-1-deoxyribulos-1-ylamino)methylideneamino]-1-(5-phosphoribosyl)imidazole-4-carboxamide => 5-Amino-1-(5-Phospho-D-ribosyl)imidazole-4-carboxamide + D-erythro-1-(Imidazol-4-yl)glycerol 3-phosphate + L-glutamate + H+  (cytosol)
   Genes: 903923.3.2339_7.peg

6. imidazoleglycerol-phosphate dehydratase, EC 4.2.1.19
   D-erythro-1-(Imidazol-4-yl)glycerol 3-phosphate => H2O + 3-(Imidazol-4-yl)-2-oxopropyl phosphate  (cytosol)
   Genes: 903923.3.2340_8.peg

7. Histidinol-phosphate aminotransferase (EC 2.6.1.9)
   2-Oxoglutarate + L-Histidinol phosphate <=> L-glutamate + 3-(Imidazol-4-yl)-2-oxopropyl phosphate  (cytosol)
   Genes: 903923.3.463_9.peg

8. histidinol-phosphatase, EC 3.1.3.15
   H2O + L-Histidinol phosphate => L-Histidinol + phosphate  (cytosol)

9. histidinol dehydrogenase, EC 1.1.1.23
   H2O + L-Histidinol + 2 NAD+ => 3 H+ + L-histidine + 2 NADH  (cytosol)
   Genes: 903923.3.462_15.peg

10. Histidase, EC 4.3.1.3
   L-histidine => Ammonium + Urocanate  (cytosol)
   Genes: ACINNAV21_RS10295

11. Urocanase, EC 4.2.1.49
   H2O + Urocanate => 4-Imidazolone-5-propanoate  (cytosol)
   Genes: ACINNAV21_RS10300

12. Imidazolonepropionase, EC 3.5.2.7
   4-Imidazolone-5-propanoate + H2O => N-Formimidoyl-L-glutamate + H+  (cytosol)
   Genes: ACINNAV21_RS10285

13. formimidoylglutamase, EC 3.5.3.8
   N-Formimidoyl-L-glutamate + H2O + H+ => Formamide + L-glutamate  (cytosol)
   Genes: ACINNAV21_RS10280

14. L-histidinol:NAD+ oxidoreductase
   L-Histidinol + NAD+ <=> H+ + L-Histidinal + NADH  (cytosol)
   Genes: ACINNAV21_RS07020

15. L-histidinal:NAD+ oxidoreductase
   H2O + L-Histidinal + NAD+ => 2 H+ + L-histidine + NADH  (cytosol)
   Genes: ACINNAV21_RS07020

16. Imidazole Acetaldeyde Dehydrogenase, EC 1.2.1.3
   H2O + imidazole-4-acetaldehyde + NAD+ => 2 H+ + imidazol-4-ylacetate + NADH  (cytosol)
   Genes: ACINNAV21_RS18240 or ACINNAV21_RS05305 or ACINNAV21_RS15755 or ACINNAV21_RS11685 or ACINNAV21_RS06505 or ACINNAV21_RS14330

17. iad[c] amidohydrolase, EC 3.5.1.4
   H2O + Indole-3-acetamide => indole-3-acetate + Ammonium  (cytosol)
   Genes: ACINNAV21_RS11175 or ACINNAV21_RS14755

Subsystem: Histidine metabolism